Naphthalene degradation in Clostridium sp KLE 1755
Subsystem of AGORA2 Clostridium sp KLE 1755, a genome-scale metabolic model of Clostridium sp KLE 1755, version 2.01. It holds 4 reactions and 2 genes.

reaction | equation | compartment | EC | gene rule | PMID
salicylate,NADH:oxygen oxidoreductase | 4-Hydroxymethylsalicylate + 2 H+ + NADH + O2 => 4-Hydroxymethylcatechol + CO2 + H2O + NAD+ | cytosol | 1.14.13.1 | HMPREF1548_RS03145 | -
salicylate,NADH:oxygen oxidoreductase | 2 H+ + m-Cresotic acid + NADH + O2 => 4-Methylcatechol + CO2 + H2O + NAD+ | cytosol | 1.14.13.1 | HMPREF1548_RS03145 | -
Spore photoproduct lyase (EC 4.1.99.-) | 2-Methylnaphthalene + Fumarate => Naphthyl-2-methyl-succinic acid | cytosol | 4.1.99.- | HMPREF1548_RS16125 | -
salicylate,NADH:oxygen oxidoreductase | 3-Methylsalicylate + 2 H+ + NADH + O2 => 3-Methylcatechol + CO2 + H2O + NAD+ | cytosol | 1.14.13.1 | HMPREF1548_RS03145 | -

Genes: HMPREF1548_RS03145, HMPREF1548_RS16125